Nitrogen cycle - Amycolatopsis sp. CA-230715
KEGG pathway amyz01310
Organism: Amycolatopsis sp. CA-230715 (Prokaryotes > Bacteria > Actinomycetota > Amycolatopsis)
Genes are placed on KEGG's reference pathway by orthology. The organism may not use every step.
Only part of this genome's gene assignments is listed here.
Class: Pathway map

[Dissimilatory nitrate reduction, nitrate => ammonia (module M00530, complete in this genome)]
1. Nitrate => Nitrite. Nitrite + Acceptor + H2O <=> Nitrate + Reduced acceptor (R00798, EC 1.7.99.-). Catalysed by assimilatory nitrate reductase electron transfer subunit: nasB (HUW46_00096); nitrate reductase / nitrite oxidoreductase, alpha subunit: narG (HUW46_07417); nitrate reductase / nitrite oxidoreductase, beta subunit: narY (HUW46_07416); nitrate reductase gamma subunit: narX (HUW46_07414). Alternatively: Nitrate + Hydroquinone <=> Nitrite + Quinone + H2O (R09497, EC 1.7.5.1). Catalysed by nitrate reductase / nitrite oxidoreductase, alpha subunit: narG; nitrate reductase / nitrite oxidoreductase, beta subunit: narY; nitrate reductase gamma subunit: narX.
2. Nitrite => Ammonia. Ammonia + 3 NAD+ + 2 H2O <=> Nitrite + 3 NADH + 3 H+ (R00787, EC 1.7.1.15). Catalysed by nitrite reductase (NADH) large subunit: nasD (HUW46_00094); nitrite reductase (NADH) small subunit: nirD (HUW46_00093).

[Modules complete in this genome]
* Dissimilatory nitrate reduction, nitrate => ammonia (M00530)
